Lactobacillus rhamnosus LRHMDP3 (Tjmoutinho/Lactobacillus): Glutathione metabolism
Organism: Lacticaseibacillus rhamnosus LRHMDP3
5 reactions and 6 genes.
The model file names no subsystems; reactions are grouped by the subsystem or pathway that their identifiers have in BiGG, VMH, KEGG or MetaCyc, so a group may be only a fragment of its pathway.

- H2O + Cys-Gly <-> Glycine + L-Cysteine in the cytosol. L-cysteinylglycine dipeptidase (EC 3.4.11.1, 3.4.11.2, 3.4.11.23), encoded by 1203259_._4_._peg_._2133 or (1203259_._4_._peg_._117 or 1203259_._4_._peg_._2331).
- ATP + L-Glutamate + L-Cysteine -> ADP + Phosphate + H+ + gamma-Glutamylcysteine in the cytosol. L-Glutamate:L-cysteine gamma-ligase (ADP-forming) (EC 6.3.2.2), encoded by 1203259_._4_._peg_._508.
- L-Glutamate + Cys-Gly -> H2O + GSH in the cytosol. glutathione gamma-glutamylaminopeptidase (EC 2.3.2.2, 3.4.19.13), no gene assigned.
- H2O2 + 2 GSH -> 2 H2O + Oxidized glutathione in the cytosol. Glutathione:hydrogen-peroxide oxidoreductase (EC 1.11.1.9), encoded by 1203259_._4_._peg_._1512 or 1203259_._4_._peg_._1512.
- 2 GSH + H2S2O3 <-> H+ + Sulfite + Oxidized glutathione + H2S in the cytosol. Thiosulfate:thiol sulfurtransferase (EC 2.8.1.3), encoded by 1203259_._4_._peg_._413.